bin20.fa_assembly.RAST.mdl (vicru93/Community-scale-metabolic-modelling-in-AD): Streptomycin biosynthesis
Organism: an organism or community that the file does not name
3 reactions and 6 genes.
The model file names no subsystems; reactions are grouped by the subsystem or pathway that their identifiers have in BiGG, VMH, KEGG or MetaCyc, so a group may be only a fragment of its pathway.

reaction | equation | compartment | EC | gene rule | PMID
rxn00883_c0: 1D-myo-Inositol 3-phosphate phosphohydrolase | H2O + Inositol 3-phosphate -> Phosphate + L-Inositol | cytosol | 3.1.3.25 | bin20.fa_assembly.RAST.CDS.813_mRNA and bin20.fa_assembly.RAST.CDS.813 | -
rxn00879_c0: myo-Inositol:NAD+ 2-oxidoreductase | NAD + L-Inositol <-> NADH + H+ + 2-Inosose | cytosol | 1.1.1.18 | bin20.fa_assembly.RAST.CDS.1403 and bin20.fa_assembly.RAST.CDS.1403_mRNA | -
rxn00216_c0: ATP:D-glucose 6-phosphotransferase | ATP + D-Glucose <-> ADP + H+ + D-glucose-6-phosphate | cytosol | 2.7.1.2, 2.7.1.1 | bin20.fa_assembly.RAST.CDS.366 and bin20.fa_assembly.RAST.CDS.366_mRNA | -

Genes: bin20.fa_assembly.RAST.CDS.1403, bin20.fa_assembly.RAST.CDS.1403_mRNA, bin20.fa_assembly.RAST.CDS.813_mRNA, bin20.fa_assembly.RAST.CDS.813, bin20.fa_assembly.RAST.CDS.366, bin20.fa_assembly.RAST.CDS.366_mRNA